Pathway: Metabolic pathways - Pseudomonas putida F1 (part 1 of 10)
KEGG pathway ppf01100
Organism: Pseudomonas putida F1 (Prokaryotes > Bacteria > other Gammaproteobacteria > Pseudomonas)
The steps and any description are KEGG's general ones. This genome's genes are matched to them by orthology.
Class: Pathway map

Fatty acid biosynthesis, elongation (module M00083, complete in this genome):
1. Acetyl-[acyl-carrier protein] + Malonyl-[acyl-carrier protein] <=> Acetoacetyl-[acp]. Acetyl-[acyl-carrier protein] + Malonyl-[acyl-carrier protein] <=> Acetoacetyl-[acp] + CO2 + Acyl-carrier protein (R04355, EC 2.3.1.179, 2.3.1.41). Catalysed by 3-oxoacyl-[acyl-carrier-protein] synthase I: Pput_1693; 3-oxoacyl-[acyl-carrier-protein] synthase II: Pput_2422, Pput_2974, Pput_2975, Pput_3798.
2. Acetoacetyl-[acp] <=> (3R)-3-Hydroxybutanoyl-[acyl-carrier protein]. (3R)-3-Hydroxybutanoyl-[acyl-carrier protein] + NADP+ <=> Acetoacetyl-[acp] + NADPH + H+ (R04533, EC 1.1.1.100). Catalysed by 3-oxoacyl-[acyl-carrier protein] reductase: Pput_0620, Pput_2972, Pput_3177, Pput_3800, Pput_3860.
3. (3R)-3-Hydroxybutanoyl-[acyl-carrier protein] <=> But-2-enoyl-[acyl-carrier protein]. (3R)-3-Hydroxybutanoyl-[acyl-carrier protein] <=> But-2-enoyl-[acyl-carrier protein] + H2O (R04428, EC 4.2.1.59). Catalysed by 3-hydroxyacyl-[acyl-carrier protein] dehydratase / trans-2-decenoyl-[acyl-carrier protein] isomerase: Pput_1694; 3-hydroxyacyl-[acyl-carrier-protein] dehydratase: Pput_4175.
4. But-2-enoyl-[acyl-carrier protein] <=> Butyryl-[acp]. Butyryl-[acp] + NAD+ <=> But-2-enoyl-[acyl-carrier protein] + NADH + H+ (R04429, EC 1.3.1.9). Catalysed by enoyl-[acyl-carrier protein] reductase / trans-2-enoyl-CoA reductase (NAD+): Pput_4497.
5. Butyryl-[acp] + Malonyl-[acyl-carrier protein] <=> 3-Oxohexanoyl-[acp]. Butyryl-[acp] + Malonyl-[acyl-carrier protein] <=> 3-Oxohexanoyl-[acp] + CO2 + Acyl-carrier protein (R04952, EC 2.3.1.179, 2.3.1.41). Catalysed by 3-oxoacyl-[acyl-carrier-protein] synthase I: Pput_1693; 3-oxoacyl-[acyl-carrier-protein] synthase II: Pput_2422, Pput_2974, Pput_2975, Pput_3798.
6. 3-Oxohexanoyl-[acp] <=> (3R)-3-Hydroxyhexanoyl-[acyl-carrier protein]. (3R)-3-Hydroxyhexanoyl-[acyl-carrier protein] + NADP+ <=> 3-Oxohexanoyl-[acp] + NADPH + H+ (R04953, EC 1.1.1.100). Catalysed by 3-oxoacyl-[acyl-carrier protein] reductase: Pput_0620, Pput_2972, Pput_3177, Pput_3800, Pput_3860.
7. (3R)-3-Hydroxyhexanoyl-[acyl-carrier protein] <=> trans-Hex-2-enoyl-[acp]. (3R)-3-Hydroxyhexanoyl-[acyl-carrier protein] <=> trans-Hex-2-enoyl-[acp] + H2O (R04954, EC 4.2.1.59). Catalysed by 3-hydroxyacyl-[acyl-carrier protein] dehydratase / trans-2-decenoyl-[acyl-carrier protein] isomerase: Pput_1694; 3-hydroxyacyl-[acyl-carrier-protein] dehydratase: Pput_4175.
8. trans-Hex-2-enoyl-[acp] <=> Hexanoyl-[acp]. Hexanoyl-[acp] + NAD+ <=> trans-Hex-2-enoyl-[acp] + NADH + H+ (R04955, EC 1.3.1.9). Catalysed by enoyl-[acyl-carrier protein] reductase / trans-2-enoyl-CoA reductase (NAD+): Pput_4497.
9. Hexanoyl-[acp] + Malonyl-[acyl-carrier protein] <=> 3-Oxooctanoyl-[acp]. Hexanoyl-[acp] + Malonyl-[acyl-carrier protein] <=> 3-Oxooctanoyl-[acp] + CO2 + Acyl-carrier protein (R04957, EC 2.3.1.179, 2.3.1.41). Catalysed by 3-oxoacyl-[acyl-carrier-protein] synthase I: Pput_1693; 3-oxoacyl-[acyl-carrier-protein] synthase II: Pput_2422, Pput_2974, Pput_2975, Pput_3798.
10. 3-Oxooctanoyl-[acp] <=> (3R)-3-Hydroxyoctanoyl-[acyl-carrier protein]. (3R)-3-Hydroxyoctanoyl-[acyl-carrier protein] + NADP+ <=> 3-Oxooctanoyl-[acp] + NADPH + H+ (R04536, EC 1.1.1.100). Catalysed by 3-oxoacyl-[acyl-carrier protein] reductase: Pput_0620, Pput_2972, Pput_3177, Pput_3800, Pput_3860.
11. (3R)-3-Hydroxyoctanoyl-[acyl-carrier protein] <=> trans-Oct-2-enoyl-[acp]. (3R)-3-Hydroxyoctanoyl-[acyl-carrier protein] <=> trans-Oct-2-enoyl-[acp] + H2O (R04537, EC 4.2.1.59). Catalysed by 3-hydroxyacyl-[acyl-carrier protein] dehydratase / trans-2-decenoyl-[acyl-carrier protein] isomerase: Pput_1694; 3-hydroxyacyl-[acyl-carrier-protein] dehydratase: Pput_4175.
12. trans-Oct-2-enoyl-[acp] <=> Octanoyl-[acp]. Octanoyl-[acp] + NAD+ <=> trans-Oct-2-enoyl-[acp] + NADH + H+ (R04958, EC 1.3.1.9). Catalysed by enoyl-[acyl-carrier protein] reductase / trans-2-enoyl-CoA reductase (NAD+): Pput_4497.
13. Octanoyl-[acp] + Malonyl-[acyl-carrier protein] <=> 3-Oxodecanoyl-[acp]. Octanoyl-[acp] + Malonyl-[acyl-carrier protein] <=> 3-Oxodecanoyl-[acp] + CO2 + Acyl-carrier protein (R04960, EC 2.3.1.179, 2.3.1.41). Catalysed by 3-oxoacyl-[acyl-carrier-protein] synthase I: Pput_1693; 3-oxoacyl-[acyl-carrier-protein] synthase II: Pput_2422, Pput_2974, Pput_2975, Pput_3798.
14. 3-Oxodecanoyl-[acp] <=> (3R)-3-Hydroxydecanoyl-[acyl-carrier protein]. (3R)-3-Hydroxydecanoyl-[acyl-carrier protein] + NADP+ <=> 3-Oxodecanoyl-[acp] + NADPH (R04534, EC 1.1.1.100). Catalysed by 3-oxoacyl-[acyl-carrier protein] reductase: Pput_0620, Pput_2972, Pput_3177, Pput_3800, Pput_3860.
15. (3R)-3-Hydroxydecanoyl-[acyl-carrier protein] <=> trans-Dec-2-enoyl-[acp]. (3R)-3-Hydroxydecanoyl-[acyl-carrier protein] <=> trans-Dec-2-enoyl-[acp] + H2O (R04535, EC 4.2.1.59). Catalysed by 3-hydroxyacyl-[acyl-carrier protein] dehydratase / trans-2-decenoyl-[acyl-carrier protein] isomerase: Pput_1694; 3-hydroxyacyl-[acyl-carrier-protein] dehydratase: Pput_4175.
16. trans-Dec-2-enoyl-[acp] <=> Decanoyl-[acp]. Decanoyl-[acp] + NAD+ <=> trans-Dec-2-enoyl-[acp] + NADH + H+ (R04961, EC 1.3.1.9). Catalysed by enoyl-[acyl-carrier protein] reductase / trans-2-enoyl-CoA reductase (NAD+): Pput_4497.
17. Decanoyl-[acp] + Malonyl-[acyl-carrier protein] <=> 3-Oxododecanoyl-[acp]. Decanoyl-[acp] + Malonyl-[acyl-carrier protein] <=> 3-Oxododecanoyl-[acp] + CO2 + Acyl-carrier protein (R04963, EC 2.3.1.179, 2.3.1.41). Catalysed by 3-oxoacyl-[acyl-carrier-protein] synthase I: Pput_1693; 3-oxoacyl-[acyl-carrier-protein] synthase II: Pput_2422, Pput_2974, Pput_2975, Pput_3798.
18. 3-Oxododecanoyl-[acp] <=> (3R)-3-Hydroxydodecanoyl-[acyl-carrier protein]. (3R)-3-Hydroxydodecanoyl-[acyl-carrier protein] + NADP+ <=> 3-Oxododecanoyl-[acp] + NADPH + H+ (R04964, EC 1.1.1.100). Catalysed by 3-oxoacyl-[acyl-carrier protein] reductase: Pput_0620, Pput_2972, Pput_3177, Pput_3800, Pput_3860.
19. (3R)-3-Hydroxydodecanoyl-[acyl-carrier protein] <=> trans-Dodec-2-enoyl-[acp]. (3R)-3-Hydroxydodecanoyl-[acyl-carrier protein] <=> trans-Dodec-2-enoyl-[acp] + H2O (R04965, EC 4.2.1.59). Catalysed by 3-hydroxyacyl-[acyl-carrier protein] dehydratase / trans-2-decenoyl-[acyl-carrier protein] isomerase: Pput_1694; 3-hydroxyacyl-[acyl-carrier-protein] dehydratase: Pput_4175.
20. trans-Dodec-2-enoyl-[acp] <=> Dodecanoyl-[acyl-carrier protein]. Dodecanoyl-[acyl-carrier protein] + NAD+ <=> trans-Dodec-2-enoyl-[acp] + NADH + H+ (R04724, EC 1.3.1.9). Catalysed by enoyl-[acyl-carrier protein] reductase / trans-2-enoyl-CoA reductase (NAD+): Pput_4497.
21. Dodecanoyl-[acyl-carrier protein] + Malonyl-[acyl-carrier protein] <=> 3-Oxotetradecanoyl-[acp]. Dodecanoyl-[acyl-carrier protein] + Malonyl-[acyl-carrier protein] <=> 3-Oxotetradecanoyl-[acp] + CO2 + Acyl-carrier protein (R04726, EC 2.3.1.179, 2.3.1.41). Catalysed by 3-oxoacyl-[acyl-carrier-protein] synthase I: Pput_1693; 3-oxoacyl-[acyl-carrier-protein] synthase II: Pput_2422, Pput_2974, Pput_2975, Pput_3798.
22. 3-Oxotetradecanoyl-[acp] <=> (3R)-3-Hydroxytetradecanoyl-[acyl-carrier protein]. (3R)-3-Hydroxytetradecanoyl-[acyl-carrier protein] + NADP+ <=> 3-Oxotetradecanoyl-[acp] + NADPH + H+ (R04566, EC 1.1.1.100). Catalysed by 3-oxoacyl-[acyl-carrier protein] reductase: Pput_0620, Pput_2972, Pput_3177, Pput_3800, Pput_3860.
23. (3R)-3-Hydroxytetradecanoyl-[acyl-carrier protein] <=> trans-Tetradec-2-enoyl-[acp]. (3R)-3-Hydroxytetradecanoyl-[acyl-carrier protein] <=> trans-Tetradec-2-enoyl-[acp] + H2O (R04568, EC 4.2.1.59). Catalysed by 3-hydroxyacyl-[acyl-carrier protein] dehydratase / trans-2-decenoyl-[acyl-carrier protein] isomerase: Pput_1694; 3-hydroxyacyl-[acyl-carrier-protein] dehydratase: Pput_4175.
24. trans-Tetradec-2-enoyl-[acp] <=> Tetradecanoyl-[acp]. Tetradecanoyl-[acp] + NAD+ <=> trans-Tetradec-2-enoyl-[acp] + NADH + H+ (R04966, EC 1.3.1.9). Catalysed by enoyl-[acyl-carrier protein] reductase / trans-2-enoyl-CoA reductase (NAD+): Pput_4497.
25. Tetradecanoyl-[acp] + Malonyl-[acyl-carrier protein] <=> 3-Oxohexadecanoyl-[acp]. Tetradecanoyl-[acp] + Malonyl-[acyl-carrier protein] <=> 3-Oxohexadecanoyl-[acp] + CO2 + Acyl-carrier protein (R04968, EC 2.3.1.179, 2.3.1.41). Catalysed by 3-oxoacyl-[acyl-carrier-protein] synthase I: Pput_1693; 3-oxoacyl-[acyl-carrier-protein] synthase II: Pput_2422, Pput_2974, Pput_2975, Pput_3798.
26. 3-Oxohexadecanoyl-[acp] <=> (3R)-3-Hydroxypalmitoyl-[acyl-carrier protein]. (3R)-3-Hydroxypalmitoyl-[acyl-carrier protein] + NADP+ <=> 3-Oxohexadecanoyl-[acp] + NADPH + H+ (R04543, EC 1.1.1.100). Catalysed by 3-oxoacyl-[acyl-carrier protein] reductase: Pput_0620, Pput_2972, Pput_3177, Pput_3800, Pput_3860.
27. (3R)-3-Hydroxypalmitoyl-[acyl-carrier protein] <=> trans-Hexadec-2-enoyl-[acp]. (3R)-3-Hydroxypalmitoyl-[acyl-carrier protein] <=> trans-Hexadec-2-enoyl-[acp] + H2O (R04544, EC 4.2.1.59). Catalysed by 3-hydroxyacyl-[acyl-carrier protein] dehydratase / trans-2-decenoyl-[acyl-carrier protein] isomerase: Pput_1694; 3-hydroxyacyl-[acyl-carrier-protein] dehydratase: Pput_4175.
28. trans-Hexadec-2-enoyl-[acp] <=> Hexadecanoyl-[acp]. Hexadecanoyl-[acp] + NAD+ <=> trans-Hexadec-2-enoyl-[acp] + NADH + H+ (R04969, EC 1.3.1.9). Catalysed by enoyl-[acyl-carrier protein] reductase / trans-2-enoyl-CoA reductase (NAD+): Pput_4497.

beta-Oxidation (module M00087, complete in this genome):
1. Palmitoyl-CoA <=> trans-Hexadec-2-enoyl-CoA. Palmitoyl-CoA + FAD <=> trans-Hexadec-2-enoyl-CoA + FADH2 (R01279, EC 1.3.8.7, 1.3.99.-). Catalysed by acyl-CoA dehydrogenase: Pput_2038, Pput_3258; acyl-CoA dehydrogenase: Pput_3822.
2. trans-Hexadec-2-enoyl-CoA <=> (S)-3-Hydroxyhexadecanoyl-CoA. (S)-3-Hydroxyhexadecanoyl-CoA <=> trans-Hexadec-2-enoyl-CoA + H2O (R04738, EC 4.2.1.17). Catalysed by enoyl-CoA hydratase: Pput_2475, Pput_3521; 3-hydroxyacyl-CoA dehydrogenase / enoyl-CoA hydratase / 3-hydroxybutyryl-CoA epimerase / enoyl-CoA isomerase: Pput_3606.
3. (S)-3-Hydroxyhexadecanoyl-CoA <=> 3-Oxopalmitoyl-CoA. (S)-3-Hydroxyhexadecanoyl-CoA + NAD+ <=> 3-Oxopalmitoyl-CoA + NADH + H+ (R04737, EC 1.1.1.35). Catalysed by 3-hydroxyacyl-CoA dehydrogenase / enoyl-CoA hydratase / 3-hydroxybutyryl-CoA epimerase / enoyl-CoA isomerase: Pput_3606.
4. 3-Oxopalmitoyl-CoA <=> Tetradecanoyl-CoA + Acetyl-CoA. Tetradecanoyl-CoA + Acetyl-CoA <=> CoA + 3-Oxopalmitoyl-CoA (R03991, EC 2.3.1.16). Catalysed by acetyl-CoA acyltransferase: Pput_3605.
5. Tetradecanoyl-CoA <=> trans-Tetradec-2-enoyl-CoA. Tetradecanoyl-CoA + FAD <=> trans-Tetradec-2-enoyl-CoA + FADH2 (R03990, EC 1.3.8.7, 1.3.99.-). Catalysed by acyl-CoA dehydrogenase: Pput_2038, Pput_3258; acyl-CoA dehydrogenase: Pput_3822.
6. trans-Tetradec-2-enoyl-CoA <=> (S)-3-Hydroxytetradecanoyl-CoA. (S)-3-Hydroxytetradecanoyl-CoA <=> trans-Tetradec-2-enoyl-CoA + H2O (R04740, EC 4.2.1.17). Catalysed by enoyl-CoA hydratase: Pput_2475, Pput_3521; 3-hydroxyacyl-CoA dehydrogenase / enoyl-CoA hydratase / 3-hydroxybutyryl-CoA epimerase / enoyl-CoA isomerase: Pput_3606.
7. (S)-3-Hydroxytetradecanoyl-CoA <=> 3-Oxotetradecanoyl-CoA. (S)-3-Hydroxytetradecanoyl-CoA + NAD+ <=> 3-Oxotetradecanoyl-CoA + NADH (R04739, EC 1.1.1.35). Catalysed by 3-hydroxyacyl-CoA dehydrogenase / enoyl-CoA hydratase / 3-hydroxybutyryl-CoA epimerase / enoyl-CoA isomerase: Pput_3606.
8. 3-Oxotetradecanoyl-CoA <=> Lauroyl-CoA + Acetyl-CoA. Lauroyl-CoA + Acetyl-CoA <=> CoA + 3-Oxotetradecanoyl-CoA (R03858, EC 2.3.1.16). Catalysed by acetyl-CoA acyltransferase: Pput_3605.
9. Lauroyl-CoA <=> 2-trans-Dodecenoyl-CoA. Lauroyl-CoA + FAD <=> 2-trans-Dodecenoyl-CoA + FADH2 (R03857, EC 1.3.8.7, 1.3.99.-). Catalysed by acyl-CoA dehydrogenase: Pput_2038, Pput_3258; acyl-CoA dehydrogenase: Pput_3822.
10. 2-trans-Dodecenoyl-CoA <=> (S)-3-Hydroxydodecanoyl-CoA. (S)-3-Hydroxydodecanoyl-CoA <=> 2-trans-Dodecenoyl-CoA + H2O (R04170, EC 4.2.1.17). Catalysed by enoyl-CoA hydratase: Pput_2475, Pput_3521; 3-hydroxyacyl-CoA dehydrogenase / enoyl-CoA hydratase / 3-hydroxybutyryl-CoA epimerase / enoyl-CoA isomerase: Pput_3606.
11. (S)-3-Hydroxydodecanoyl-CoA <=> 3-Oxododecanoyl-CoA. (S)-3-Hydroxydodecanoyl-CoA + NAD+ <=> 3-Oxododecanoyl-CoA + NADH + H+ (R04741, EC 1.1.1.35). Catalysed by 3-hydroxyacyl-CoA dehydrogenase / enoyl-CoA hydratase / 3-hydroxybutyryl-CoA epimerase / enoyl-CoA isomerase: Pput_3606.
12. 3-Oxododecanoyl-CoA <=> Decanoyl-CoA + Acetyl-CoA. Decanoyl-CoA + Acetyl-CoA <=> CoA + 3-Oxododecanoyl-CoA (R04742, EC 2.3.1.16). Catalysed by acetyl-CoA acyltransferase: Pput_3605.
13. Decanoyl-CoA <=> trans-Dec-2-enoyl-CoA. Decanoyl-CoA + FAD <=> trans-Dec-2-enoyl-CoA + FADH2 (R04754, EC 1.3.8.7, 1.3.99.-). Catalysed by acyl-CoA dehydrogenase: Pput_2038, Pput_3258; acyl-CoA dehydrogenase: Pput_3822.
14. trans-Dec-2-enoyl-CoA <=> (S)-Hydroxydecanoyl-CoA. (S)-Hydroxydecanoyl-CoA <=> trans-Dec-2-enoyl-CoA + H2O (R04744, EC 4.2.1.17). Catalysed by enoyl-CoA hydratase: Pput_2475, Pput_3521; 3-hydroxyacyl-CoA dehydrogenase / enoyl-CoA hydratase / 3-hydroxybutyryl-CoA epimerase / enoyl-CoA isomerase: Pput_3606.
15. (S)-Hydroxydecanoyl-CoA <=> 3-Oxodecanoyl-CoA. Reaction R04743. No gene is listed for this step.
16. 3-Oxodecanoyl-CoA <=> Octanoyl-CoA + Acetyl-CoA. Octanoyl-CoA + Acetyl-CoA <=> CoA + 3-Oxodecanoyl-CoA (R03778, EC 2.3.1.16). Catalysed by acetyl-CoA acyltransferase: Pput_3605.
17. Octanoyl-CoA <=> trans-Oct-2-enoyl-CoA. Octanoyl-CoA + FAD <=> trans-Oct-2-enoyl-CoA + FADH2 (R03777, EC 1.3.8.7, 1.3.99.-). Catalysed by acyl-CoA dehydrogenase: Pput_2038, Pput_3258; acyl-CoA dehydrogenase: Pput_3822.
18. trans-Oct-2-enoyl-CoA <=> (S)-3-Hydroxyoctanoyl-CoA. (S)-3-Hydroxyoctanoyl-CoA <=> trans-Oct-2-enoyl-CoA + H2O (R04746, EC 4.2.1.17). Catalysed by enoyl-CoA hydratase: Pput_2475, Pput_3521; 3-hydroxyacyl-CoA dehydrogenase / enoyl-CoA hydratase / 3-hydroxybutyryl-CoA epimerase / enoyl-CoA isomerase: Pput_3606.
19. (S)-3-Hydroxyoctanoyl-CoA <=> 3-Oxooctanoyl-CoA. (S)-3-Hydroxyoctanoyl-CoA + NAD+ <=> 3-Oxooctanoyl-CoA + NADH + H+ (R04745, EC 1.1.1.35). Catalysed by 3-hydroxyacyl-CoA dehydrogenase / enoyl-CoA hydratase / 3-hydroxybutyryl-CoA epimerase / enoyl-CoA isomerase: Pput_3606.
20. 3-Oxooctanoyl-CoA <=> Hexanoyl-CoA + Acetyl-CoA. Hexanoyl-CoA + Acetyl-CoA <=> CoA + 3-Oxooctanoyl-CoA (R04747, EC 2.3.1.16). Catalysed by acetyl-CoA acyltransferase: Pput_3605.
21. Hexanoyl-CoA <=> trans-Hex-2-enoyl-CoA. Hexanoyl-CoA + FAD <=> trans-Hex-2-enoyl-CoA + FADH2 (R04751, EC 1.3.8.1, 1.3.8.7, 1.3.99.-). Catalysed by butyryl-CoA dehydrogenase: Pput_3522; acyl-CoA dehydrogenase: Pput_2038, Pput_3258; acyl-CoA dehydrogenase: Pput_3822.
22. trans-Hex-2-enoyl-CoA <=> (S)-Hydroxyhexanoyl-CoA. (S)-Hydroxyhexanoyl-CoA <=> trans-Hex-2-enoyl-CoA + H2O (R04749, EC 4.2.1.17). Catalysed by enoyl-CoA hydratase: Pput_2475, Pput_3521; 3-hydroxyacyl-CoA dehydrogenase / enoyl-CoA hydratase / 3-hydroxybutyryl-CoA epimerase / enoyl-CoA isomerase: Pput_3606.
23. (S)-Hydroxyhexanoyl-CoA <=> 3-Oxohexanoyl-CoA. (S)-Hydroxyhexanoyl-CoA + NAD+ <=> 3-Oxohexanoyl-CoA + NADH + H+ (R04748, EC 1.1.1.35). Catalysed by 3-hydroxyacyl-CoA dehydrogenase / enoyl-CoA hydratase / 3-hydroxybutyryl-CoA epimerase / enoyl-CoA isomerase: Pput_3606.
24. 3-Oxohexanoyl-CoA <=> Butanoyl-CoA + Acetyl-CoA. Acetyl-CoA + Butanoyl-CoA <=> CoA + 3-Oxohexanoyl-CoA (R01177, EC 2.3.1.16, 2.3.1.9). Catalysed by acetyl-CoA C-acetyltransferase: Pput_0621, Pput_2009, Pput_2403, Pput_3523, Pput_3690, Pput_4498; acetyl-CoA acyltransferase: Pput_3605.
25. Butanoyl-CoA <=> Crotonoyl-CoA. Butanoyl-CoA + FAD <=> FADH2 + Crotonoyl-CoA (R01175, EC 1.3.8.1, 1.3.8.7, 1.3.99.-). Catalysed by butyryl-CoA dehydrogenase: Pput_3522; acyl-CoA dehydrogenase: Pput_2038, Pput_3258; acyl-CoA dehydrogenase: Pput_3822.
26. Crotonoyl-CoA <=> (S)-3-Hydroxybutanoyl-CoA. (S)-3-Hydroxybutanoyl-CoA <=> Crotonoyl-CoA + H2O (R03026, EC 4.2.1.17). Catalysed by enoyl-CoA hydratase: Pput_2475, Pput_3521; 3-hydroxyacyl-CoA dehydrogenase / enoyl-CoA hydratase / 3-hydroxybutyryl-CoA epimerase / enoyl-CoA isomerase: Pput_3606.
27. (S)-3-Hydroxybutanoyl-CoA <=> Acetoacetyl-CoA. (S)-3-Hydroxybutanoyl-CoA + NAD+ <=> Acetoacetyl-CoA + NADH + H+ (R01975, EC 1.1.1.35). Catalysed by 3-hydroxyacyl-CoA dehydrogenase / enoyl-CoA hydratase / 3-hydroxybutyryl-CoA epimerase / enoyl-CoA isomerase: Pput_3606.
28. Acetoacetyl-CoA <=> Acetyl-CoA. 2 Acetyl-CoA <=> CoA + Acetoacetyl-CoA (R00238, EC 2.3.1.16, 2.3.1.9). Catalysed by acetyl-CoA C-acetyltransferase: Pput_0621, Pput_2009, Pput_2403, Pput_3523, Pput_3690, Pput_4498; acetyl-CoA acyltransferase: Pput_3605.

Citrate cycle (TCA cycle, Krebs cycle) (module M00009, complete in this genome):
1. Acetyl-CoA + Oxaloacetate <=> Citrate. Citrate + CoA <=> Acetyl-CoA + H2O + Oxaloacetate (R00351, EC 2.3.3.1, 2.3.3.5). Catalysed by citrate synthase: Pput_1660; 2-methylcitrate synthase: Pput_3435.
2. Citrate <=> Isocitrate. Citrate <=> cis-Aconitate + H2O (R01325, EC 4.2.1.3). Catalysed by aconitate hydratase: Pput_3627; aconitate hydratase 2 / 2-methylisocitrate dehydratase: Pput_3431. Then: Isocitrate <=> cis-Aconitate + H2O (R01900, EC 4.2.1.3). Catalysed by aconitate hydratase: Pput_3627; aconitate hydratase 2 / 2-methylisocitrate dehydratase: Pput_3431. Alternatively: Citrate <=> Isocitrate (R01324, EC 4.2.1.3). Catalysed by aconitate hydratase: Pput_3627; aconitate hydratase 2 / 2-methylisocitrate dehydratase: Pput_3431.
3. Isocitrate <=> 2-Oxoglutarate. Isocitrate + NADP+ <=> Oxalosuccinate + NADPH + H+ (R01899, EC 1.1.1.42). Catalysed by isocitrate dehydrogenase: Pput_1821, Pput_1822. Then: Oxalosuccinate <=> 2-Oxoglutarate + CO2 (R00268, EC 1.1.1.42). Catalysed by isocitrate dehydrogenase: Pput_1821, Pput_1822. Alternatively: Isocitrate + NADP+ <=> 2-Oxoglutarate + CO2 + NADPH + H+ (R00267, EC 1.1.1.42). Catalysed by isocitrate dehydrogenase: Pput_1821, Pput_1822.
4. 2-Oxoglutarate + Enzyme N6-(lipoyl)lysine => [Dihydrolipoyllysine-residue succinyltransferase] S-succinyldihydrolipoyllysine. 2-Oxoglutarate + Thiamin diphosphate <=> 3-Carboxy-1-hydroxypropyl-ThPP + CO2 (R00621, EC 1.2.4.2). Catalysed by 2-oxoglutarate dehydrogenase E1 component: Pput_1665. Then: 3-Carboxy-1-hydroxypropyl-ThPP + Enzyme N6-(lipoyl)lysine <=> [Dihydrolipoyllysine-residue succinyltransferase] S-succinyldihydrolipoyllysine + Thiamin diphosphate (R03316, EC 1.2.4.2). Catalysed by 2-oxoglutarate dehydrogenase E1 component: Pput_1665. Alternatively: 2-Oxoglutarate + Enzyme N6-(lipoyl)lysine <=> [Dihydrolipoyllysine-residue succinyltransferase] S-succinyldihydrolipoyllysine + CO2 (R01700, EC 1.2.4.2). Catalysed by 2-oxoglutarate dehydrogenase E1 component: Pput_1665.
5. [Dihydrolipoyllysine-residue succinyltransferase] S-succinyldihydrolipoyllysine => Succinyl-CoA + Enzyme N6-(dihydrolipoyl)lysine. Succinyl-CoA + Enzyme N6-(dihydrolipoyl)lysine <=> CoA + [Dihydrolipoyllysine-residue succinyltransferase] S-succinyldihydrolipoyllysine (R02570, EC 2.3.1.61). Catalysed by 2-oxoglutarate dehydrogenase E2 component (dihydrolipoamide succinyltransferase): Pput_1666.
6. Enzyme N6-(dihydrolipoyl)lysine <=> Enzyme N6-(lipoyl)lysine. Enzyme N6-(dihydrolipoyl)lysine + NAD+ <=> Enzyme N6-(lipoyl)lysine + NADH + H+ (R07618, EC 1.8.1.4). Catalysed by dihydrolipoyl dehydrogenase: Pput_1450, Pput_1667, Pput_5274.
7. Succinyl-CoA <=> Succinate. ATP + Succinate + CoA <=> ADP + Orthophosphate + Succinyl-CoA (R00405, EC 6.2.1.5). Catalysed by succinyl-CoA synthetase alpha subunit: Pput_1669; succinyl-CoA synthetase beta subunit: Pput_1668. Alternatively: Succinyl-CoA + Acetate <=> Acetyl-CoA + Succinate (R10343, EC 2.8.3.18). Catalysed by succinyl-CoA:acetate CoA-transferase: Pput_0172.
8. Succinate <=> Fumarate. Quinone + Succinate <=> Hydroquinone + Fumarate (R02164, EC 1.3.5.1). Catalysed by succinate dehydrogenase flavoprotein subunit: Pput_1663; succinate dehydrogenase iron-sulfur subunit: Pput_1664; succinate dehydrogenase cytochrome b subunit: Pput_1661; succinate dehydrogenase membrane anchor subunit: Pput_1662.
9. Fumarate <=> (S)-Malate. (S)-Malate <=> Fumarate + H2O (R01082, EC 4.2.1.2). Catalysed by fumarate hydratase, class I: Pput_0936; fumarate hydratase, class II: Pput_0984, Pput_3959.
10. (S)-Malate <=> Oxaloacetate. (S)-Malate + NAD+ <=> Oxaloacetate + NADH + H+ (R00342, EC 1.1.1.37). Catalysed by malate dehydrogenase: Pput_0687. Alternatively: (S)-Malate + Quinone <=> Oxaloacetate + Hydroquinone (R00361, EC 1.1.5.4). Catalysed by malate dehydrogenase (quinone): Pput_0779, Pput_1279, Pput_2767.

De novo purine biosynthesis, PRPP + glutamine => IMP (module M00048, complete in this genome):
1. 5-Phospho-alpha-D-ribose 1-diphosphate + L-Glutamine <=> 5-Phosphoribosylamine. 5-Phosphoribosylamine + Diphosphate + L-Glutamate <=> L-Glutamine + 5-Phospho-alpha-D-ribose 1-diphosphate + H2O (R01072, EC 2.4.2.14). Catalysed by amidophosphoribosyltransferase: Pput_3761.
2. 5-Phosphoribosylamine <=> 5'-Phosphoribosylglycinamide. ATP + 5-Phosphoribosylamine + Glycine <=> ADP + Orthophosphate + 5'-Phosphoribosylglycinamide (R04144, EC 6.3.4.13). Catalysed by phosphoribosylamine---glycine ligase: Pput_4698.
3. 5'-Phosphoribosylglycinamide <=> 5'-Phosphoribosyl-N-formylglycinamide. 10-Formyltetrahydrofolate + 5'-Phosphoribosylglycinamide <=> Tetrahydrofolate + 5'-Phosphoribosyl-N-formylglycinamide (R04325, EC 2.1.2.2). Catalysed by phosphoribosylglycinamide formyltransferase 1: Pput_4054. Alternatively: Formate + ATP + 5'-Phosphoribosylglycinamide <=> ADP + Orthophosphate + 5'-Phosphoribosyl-N-formylglycinamide (R06974, EC 6.3.1.21). Catalysed by phosphoribosylglycinamide formyltransferase 2: Pput_4264.
4. 5'-Phosphoribosyl-N-formylglycinamide <=> 2-(Formamido)-N1-(5'-phosphoribosyl)acetamidine. ATP + 5'-Phosphoribosyl-N-formylglycinamide + L-Glutamine + H2O <=> ADP + Orthophosphate + 2-(Formamido)-N1-(5'-phosphoribosyl)acetamidine + L-Glutamate (R04463, EC 6.3.5.3). Catalysed by phosphoribosylformylglycinamidine synthase: Pput_1078.
5. 2-(Formamido)-N1-(5'-phosphoribosyl)acetamidine <=> Aminoimidazole ribotide. ATP + 2-(Formamido)-N1-(5'-phosphoribosyl)acetamidine <=> ADP + Orthophosphate + Aminoimidazole ribotide (R04208, EC 6.3.3.1). Catalysed by phosphoribosylformylglycinamidine cyclo-ligase: Pput_4053.
6. Aminoimidazole ribotide <=> 5-Carboxyamino-1-(5-phospho-D-ribosyl)imidazole. ATP + Aminoimidazole ribotide + HCO3- <=> ADP + Orthophosphate + 5-Carboxyamino-1-(5-phospho-D-ribosyl)imidazole (R07404, EC 6.3.4.18). Catalysed by 5-(carboxyamino)imidazole ribonucleotide synthase: Pput_5243.
7. 5-Carboxyamino-1-(5-phospho-D-ribosyl)imidazole <=> 1-(5-Phospho-D-ribosyl)-5-amino-4-imidazolecarboxylate (R07405, EC 5.4.99.18). Catalysed by 5-(carboxyamino)imidazole ribonucleotide mutase: Pput_5244.
8. 1-(5-Phospho-D-ribosyl)-5-amino-4-imidazolecarboxylate <=> 1-(5'-Phosphoribosyl)-5-amino-4-(N-succinocarboxamide)-imidazole. ATP + 1-(5-Phospho-D-ribosyl)-5-amino-4-imidazolecarboxylate + L-Aspartate <=> ADP + Orthophosphate + 1-(5'-Phosphoribosyl)-5-amino-4-(N-succinocarboxamide)-imidazole (R04591, EC 6.3.2.6). Catalysed by phosphoribosylaminoimidazole-succinocarboxamide synthase: Pput_1270.
9. 1-(5'-Phosphoribosyl)-5-amino-4-(N-succinocarboxamide)-imidazole <=> 1-(5'-Phosphoribosyl)-5-amino-4-imidazolecarboxamide. 1-(5'-Phosphoribosyl)-5-amino-4-(N-succinocarboxamide)-imidazole <=> Fumarate + 1-(5'-Phosphoribosyl)-5-amino-4-imidazolecarboxamide (R04559, EC 4.3.2.2). Catalysed by adenylosuccinate lyase: Pput_1817.
10. 1-(5'-Phosphoribosyl)-5-amino-4-imidazolecarboxamide <=> 1-(5'-Phosphoribosyl)-5-formamido-4-imidazolecarboxamide. 10-Formyltetrahydrofolate + 1-(5'-Phosphoribosyl)-5-amino-4-imidazolecarboxamide <=> Tetrahydrofolate + 1-(5'-Phosphoribosyl)-5-formamido-4-imidazolecarboxamide (R04560, EC 2.1.2.3). Catalysed by phosphoribosylaminoimidazolecarboxamide formyltransferase / IMP cyclohydrolase: Pput_4697.
11. 1-(5'-Phosphoribosyl)-5-formamido-4-imidazolecarboxamide <=> IMP. IMP + H2O <=> 1-(5'-Phosphoribosyl)-5-formamido-4-imidazolecarboxamide (R01127, EC 3.5.4.10). Catalysed by phosphoribosylaminoimidazolecarboxamide formyltransferase / IMP cyclohydrolase: Pput_4697.

Pentose phosphate pathway (Pentose phosphate cycle) (module M00004, complete in this genome):
1. beta-D-Glucose 6-phosphate <=> D-Glucono-1,5-lactone 6-phosphate. beta-D-Glucose 6-phosphate + NADP+ <=> D-Glucono-1,5-lactone 6-phosphate + NADPH + H+ (R02736, EC 1.1.1.363, 1.1.1.49). Catalysed by glucose-6-phosphate 1-dehydrogenase: Pput_1060, Pput_1796, Pput_5259. Alternatively: beta-D-Glucose 6-phosphate + NAD+ <=> D-Glucono-1,5-lactone 6-phosphate + NADH + H+ (R10907, EC 1.1.1.363). Catalysed by glucose-6-phosphate 1-dehydrogenase: Pput_1060, Pput_1796, Pput_5259.
2. D-Glucono-1,5-lactone 6-phosphate <=> 6-Phospho-D-gluconate. D-Glucono-1,5-lactone 6-phosphate + H2O <=> 6-Phospho-D-gluconate (R02035, EC 3.1.1.31). Catalysed by 6-phosphogluconolactonase: Pput_1061; 6-phosphogluconolactonase: Pput_3721.
3. 6-Phospho-D-gluconate <=> D-Ribulose 5-phosphate. 6-Phospho-D-gluconate + NADP+ <=> D-Ribulose 5-phosphate + CO2 + NADPH + H+ (R01528, EC 1.1.1.44). Catalysed by 6-phosphogluconate dehydrogenase: Pput_1795. Alternatively: 6-Phospho-D-gluconate + NAD+ <=> D-Ribulose 5-phosphate + CO2 + NADH + H+ (R10221, EC 1.1.1.343). Catalysed by 6-phosphogluconate dehydrogenase: Pput_1795.
4. D-Ribulose 5-phosphate <=> D-Xylulose 5-phosphate (R01529, EC 5.1.3.1). Catalysed by ribulose-phosphate 3-epimerase: Pput_0449.
5. From the product of step 3: D-Ribulose 5-phosphate <=> D-Ribose 5-phosphate. D-Ribose 5-phosphate <=> D-Ribulose 5-phosphate (R01056, EC 5.3.1.6). Catalysed by ribose 5-phosphate isomerase A: Pput_5057.
6. D-Ribose 5-phosphate + D-Xylulose 5-phosphate <=> Sedoheptulose 7-phosphate + D-Glyceraldehyde 3-phosphate. Sedoheptulose 7-phosphate + D-Glyceraldehyde 3-phosphate <=> D-Ribose 5-phosphate + D-Xylulose 5-phosphate (R01641, EC 2.2.1.1). Catalysed by transketolase: Pput_4838, Pput_5275, Pput_5276.
7. Sedoheptulose 7-phosphate + D-Glyceraldehyde 3-phosphate <=> D-Erythrose 4-phosphate + D-Fructose 6-phosphate (R08575, EC 2.2.1.2). Catalysed by transaldolase: Pput_3574.
8. D-Erythrose 4-phosphate + D-Xylulose 5-phosphate <=> D-Fructose 6-phosphate + D-Glyceraldehyde 3-phosphate. D-Fructose 6-phosphate + D-Glyceraldehyde 3-phosphate <=> D-Erythrose 4-phosphate + D-Xylulose 5-phosphate (R01067, EC 2.2.1.1). Catalysed by transketolase: Pput_4838, Pput_5275, Pput_5276.
9. D-Fructose 6-phosphate <=> alpha-D-Glucose 6-phosphate. alpha-D-Glucose 6-phosphate <=> D-Fructose 6-phosphate (R13199, EC 5.3.1.9). Catalysed by glucose-6-phosphate isomerase: Pput_4566.
10. alpha-D-Glucose 6-phosphate <=> beta-D-Glucose 6-phosphate (R02739, EC 5.1.3.15, 5.3.1.9). Catalysed by glucose-6-phosphate 1-epimerase: Pput_5240; glucose-6-phosphate isomerase: Pput_4566.

Valine/isoleucine biosynthesis, pyruvate => valine / 2-oxobutanoate => isoleucine (module M00019, complete in this genome):
1. Pyruvate <=> (S)-2-Acetolactate. (S)-2-Acetolactate + CO2 <=> 2 Pyruvate (R00226, EC 2.2.1.6). Catalysed by acetolactate synthase I/II/III large subunit: Pput_1191, Pput_1484, Pput_2393, Pput_4329, Pput_4544; acetolactate synthase I/III small subunit: Pput_4543.
2. (S)-2-Acetolactate <=> 3-Hydroxy-3-methyl-2-oxobutanoic acid (R05071, EC 1.1.1.86). Catalysed by ketol-acid reductoisomerase: Pput_4542.
3. 3-Hydroxy-3-methyl-2-oxobutanoic acid => (R)-2,3-Dihydroxy-3-methylbutanoate. (R)-2,3-Dihydroxy-3-methylbutanoate + NADP+ <=> 3-Hydroxy-3-methyl-2-oxobutanoic acid + NADPH + H+ (R04440, EC 1.1.1.86). Catalysed by ketol-acid reductoisomerase: Pput_4542.
- Alternative to steps 2-3: (S)-2-Acetolactate => (R)-2,3-Dihydroxy-3-methylbutanoate. (R)-2,3-Dihydroxy-3-methylbutanoate + NADP+ <=> (S)-2-Acetolactate + NADPH + H+ (R04439, EC 1.1.1.86). Catalysed by ketol-acid reductoisomerase: Pput_4542.
4. (R)-2,3-Dihydroxy-3-methylbutanoate <=> 3-Methyl-2-oxobutanoic acid. (R)-2,3-Dihydroxy-3-methylbutanoate <=> 3-Methyl-2-oxobutanoic acid + H2O (R04441, EC 4.2.1.9). Catalysed by dihydroxy-acid dehydratase: Pput_5002.
5. 3-Methyl-2-oxobutanoic acid <=> L-Valine. L-Valine + 2-Oxoglutarate <=> 3-Methyl-2-oxobutanoic acid + L-Glutamate (R01214, EC 2.6.1.42). Catalysed by branched-chain amino acid aminotransferase: Pput_2264.
